SRR9220338.asm1 (Gibbons-Lab/2021_microbiome_course_data): Histidine metabolism
Organism: an organism or community that the file does not name
13 reactions and 14 genes.
The model file names no subsystems; reactions are grouped by the subsystem or pathway that their identifiers have in BiGG, VMH, KEGG or MetaCyc, so a group may be only a fragment of its pathway.

reaction | equation | compartment | EC | gene rule | PMID
Phosphoribosylpyrophosphate synthetase | ATP + Alpha-D-Ribose 5-phosphate <-> AMP + H+ + 5-Phospho-alpha-D-ribose 1-diphosphate | cytosol | 2.7.6.1 | k141_62_10 | -
ATP phosphoribosyltransferase | ATP + 5-Phospho-alpha-D-ribose 1-diphosphate -> Diphosphate + 1-(5-Phosphoribosyl)-ATP | cytosol | 2.4.2.17 | k141_200_71 | -
Phosphoribosyl-ATP pyrophosphatase | H2O + 1-(5-Phosphoribosyl)-ATP -> H+ + Diphosphate + 1-(5-Phosphoribosyl)-AMP | cytosol | 3.6.1.31 | k141_200_64 or k141_200_70 or k141_230_95 | -
Phosphoribosyl-AMP cyclohydrolase | H2O + 1-(5-Phosphoribosyl)-AMP -> 1-(5-Phosphoribosyl)-5-[(5-phosphoribosylamino)methylideneamino]imidazole-4-carboxamide | cytosol | 3.5.4.19 | k141_200_64 or k141_200_70 | -
1-(5-phosphoribosyl)-5-[(5-phosphoribosylamino)methylideneamino)imidazole-4-carboxamide isomerase | 1-(5-Phosphoribosyl)-5-[(5-phosphoribosylamino)methylideneamino]imidazole-4-carboxamide <-> 5-[(5-phospho-1-deoxyribulos-1-ylamino)methylideneamino]-1-(5-phosphoribosyl)imidazole-4-carboxamide | cytosol | 5.3.1.16 | k141_200_66 | -
Imidazole-glycerol-3-phosphate synthase | L-Glutamine + 5-[(5-phospho-1-deoxyribulos-1-ylamino)methylideneamino]-1-(5-phosphoribosyl)imidazole-4-carboxamide -> 5-Amino-1-(5-Phospho-D-ribosyl)imidazole-4-carboxamide + D-erythro-1-(Imidazol-4-yl)glycerol 3-phosphate + L-Glutamate + H+ | cytosol | 2.4.2.-, 4.1.3.- | k141_200_65 or k141_200_67 or (k141_200_65 and k141_200_67) | -
Imidazoleglycerol-phosphate dehydratase | D-erythro-1-(Imidazol-4-yl)glycerol 3-phosphate -> H2O + 3-(Imidazol-4-yl)-2-oxopropyl phosphate | cytosol | 4.2.1.19 | k141_200_68 | -
Histidinol-phosphate transaminase | L-Glutamate + 3-(Imidazol-4-yl)-2-oxopropyl phosphate -> 2-Oxoglutarate + L-Histidinol phosphate | cytosol | 2.6.1.9 | k141_137_4 or k141_200_69 or k141_208_27 or k141_230_60 | -
Histidinol-phosphatase | H2O + L-Histidinol phosphate -> L-Histidinol + Phosphate | cytosol | 3.1.3.15 | k141_200_68 or k141_240_12 | -
Histidinol dehydrogenase, cytosol | H2O + L-Histidinol + 2 NAD+ -> 3 H+ + L-Histidine + 2 NADH | cytosol | 1.1.1.23 | k141_200_70 | -
Histidinol dehydrogenase | H2O + L-Histidinol + 2 NAD+ -> 3 H+ + L-Histidine + 2 NADH | cytosol | 1.1.1.23 | k141_200_70 | -
Histidinol dehydrogenase step (Histidinal forming) | L-Histidinol + NAD+ <-> H+ + L-histidinal + NADH | cytosol | - | k141_200_70 | -
Histidinol dehydrogenase (histidine forming) | H2O + L-histidinal + NAD+ -> 2 H+ + L-Histidine + NADH | cytosol | - | k141_200_70 | -

Genes: k141_200_71, k141_200_70, k141_200_68, k141_240_12, k141_137_4, k141_200_69, k141_208_27, k141_230_60, k141_200_65, k141_200_67, k141_200_64, k141_230_95, k141_200_66, k141_62_10